645127.4 (emmamglass/ProbioticsAndWomensHealth): Selenocompound metabolism
Organism: Corynebacterium kroppenstedtii DSM 44385
6 reactions and 19 genes.
The model file names no subsystems; reactions are grouped by the subsystem or pathway that their identifiers have in BiGG, VMH, KEGG or MetaCyc, so a group may be only a fragment of its pathway.
Gene identifiers with a prefix, such as ckp:ckrop_1690, appear to be sequence matches in KEGG and can belong to other species.

reaction | equation | compartment | EC | gene rule | PMID
ATP:selenate adenylyltransferase | Selenate + ATP ⇌ Adenylylselenate + PPi | cytosol | 2.7.7.4 | ckp:ckrop_1690 or pcay:FRD00_13355 or bbt:BBta_6984 or xau:Xaut_1400 or azz:DEW08_13305 or sno:Snov_3279 or ckp:ckrop_1691 or alus:STSP2_00020 or ndk:I601_1780 | -
O-phosphorylhomoserine phosphate-lyase (adding selenocysteine) | Selenocysteine + O-Phosphorylhomoserine ⇌ Phosphate + Selenocystathionine | cytosol | 2.5.1.48 | ckp:ckrop_0829 | -
Selenocystathionine L-homocysteine-lyase (deaminating) | Selenocystathionine + H2O ⇌ Selenohomocysteine + NH3 + Pyruvate | cytosol | 4.4.1.8 | ckp:ckrop_1333 or tta:Theth_1508 | -
5-methyltetrahydropteroyltri-L-glutamate:L-selenohomocysteine Se-methyltransferase | 5-Methyltetrahydropteroyltri-L-glutamate + Selenohomocysteine ⇌ Tetrahydropteroyltri-L-glutamate + Selenomethionine | cytosol | 2.1.1.13, 2.1.1.14 | ckp:ckrop_1726 or ckp:ckrop_0919 | -
Hydrogen selenide:NADP+ oxidoreductase | 3 NADPH + 4 H+ + Selenite ⇌ 3 H2O + 3 NADP + Selenide | cytosol | 1.8.1.-, 1.8.1.9 | nad:NCTC11293_04798 or tmar:MARIT_0467 or psim:KR76_26690 or req:REQ_25220 or ckp:ckrop_2108 | -
methaneselenol:NADP+ oxidoreductase | Methylselenic acid + 2 NADPH + 3 H+ ⇌ Methaneselenol + 2 H2O + 2 NADP | cytosol | 1.8.1.9 | nad:NCTC11293_04798 or tmar:MARIT_0467 or psim:KR76_26690 or req:REQ_25220 or ckp:ckrop_2108 | -

Genes: ckp:ckrop_1333, tta:Theth_1508, ckp:ckrop_1690, pcay:FRD00_13355, bbt:BBta_6984, xau:Xaut_1400, azz:DEW08_13305, sno:Snov_3279, ckp:ckrop_1691, alus:STSP2_00020, ndk:I601_1780, ckp:ckrop_0829, nad:NCTC11293_04798, tmar:MARIT_0467, psim:KR76_26690, req:REQ_25220, ckp:ckrop_2108, ckp:ckrop_1726, ckp:ckrop_0919